One subsystem of Path2Models BMID000000141378, a genome-scale metabolic model of Finegoldia magna (strain ATCC 29328): 1 reaction and 1 gene.
The model assigns no subsystems; reactions are grouped by the KEGG pathway of their KEGG reaction, so a group may be only a fragment of its pathway. Arrows are two-way because the pipeline did not curate directions.

reaction | equation | compartment | EC | gene rule | PMID
4-aminobutanal:NAD+ 1-oxidoreductase | H2O + 4-ammoniobutanal + NAD(+) ⇌ 2 H(+) + NADH(2-) + 4-aminobutanoate | intracellular | 1.2.1.-, 1.2.1.19, 1.2.1.3 | FMG_1327 | -

Subsystem: beta-Alanine metabolism